A KEGG organism pathway
Organism: Thermofilum adornatum 1910b (Prokaryotes > Archaea > Thermoproteota > Thermofilum)
Derived from the reference map by orthology, which does not show that the pathway is active here.

Interactions and regulation (reference wiring, genes placed by orthology):
* N186_06665 [ptsI] activates N186_06660 [ptsH] by phosphorylation.
* N186_06660 [ptsH] activates the complex of N186_06705 [manZ] + N186_06695 [manXa] and the complex of N186_06715 [ulaA] + N186_06725 [ulaC] + N186_06720 [ulaB] by phosphorylation.
* The complex of N186_06705 [manZ] + N186_06695 [manXa] is linked to D-Mannose 6-phosphate (relation type not given).
* The complex of N186_06715 [ulaA] + N186_06725 [ulaC] + N186_06720 [ulaB] is linked to L-Ascorbate 6-phosphate (relation type not given).
* D-Mannose is linked to the complex of N186_06705 [manZ] + N186_06695 [manXa] (relation type not given).
* Ascorbate is linked to the complex of N186_06715 [ulaA] + N186_06725 [ulaC] + N186_06720 [ulaB] (relation type not given).

Genes:
* N186_06665: hypothetical protein [K08483; EC 2.7.3.9]
* N186_06660: PTS sugar transporter subunit IIA [K02784]
* N186_06695: hypothetical protein [K02793; EC 2.7.1.191]
* N186_06705: hypothetical protein [K02796]
* N186_06725: hypothetical protein [K02821; EC 2.7.1.194]
* N186_06720: hypothetical protein [K02822; EC 2.7.1.194]
* N186_06715: hypothetical protein [K03475]

Name of this pathway: Phosphotransferase system (PTS) - Thermofilum adornatum 1910b
KEGG pathway thb02060
Class: Environmental Information Processing > Membrane transport
